L_lactis_310 (DriesClose/Validation-PaRMMoSaHN): adenosine deoxyribonucleotides de novo biosynthesis II
Organism: an organism or community that the file does not name
21 reactions and 4 genes.

reaction | equation | compartment | EC | gene rule | PMID
ATP:2'-deoxy-5-hydroxymethylcytidine-5'-diphosphate phosphotransferase | ATP + 2'-Deoxy-5-hydroxymethylcytidine-5'-diphosphate <-> ADP + 2'-Deoxy-5-hydroxymethylcytidine-5'-triphosphate | cytosol | 2.7.4.6 | MAHDIM_11880 | -
ATP:UDP phosphotransferase | ATP + UDP <-> ADP + UTP | cytosol | 2.7.4.6 | MAHDIM_11880 | -
Anaerobic Uridine desoxribonucleotide-triphosphate reductase | H+ + UTP + Formate -> H2O + CO2 + dUTP | cytosol | 1.1.98.6 | MAHDIM_01990 | -
ATP:dUDP phosphotransferase | ATP + dUDP <-> ADP + dUTP | cytosol | 2.7.4.6 | MAHDIM_11880 | -
ATP:GDP phosphotransferase | ATP + GDP <-> ADP + GTP | cytosol | 2.7.4.6 | MAHDIM_11880 | -
ATP:nucleoside-diphosphate phosphotransferase | ATP + NDP <-> ADP + NTP | cytosol | 2.7.4.6 | MAHDIM_11880 | -
ATP:CDP phosphotransferase | ATP + CDP <-> ADP + CTP | cytosol | 2.7.4.6 | MAHDIM_11880 | -
Anaerobic Cytosine desoxribonucleotide-triphosphate reductase | H+ + Formate + CTP -> H2O + CO2 + dCTP | cytosol | 1.1.98.6 | MAHDIM_01990 | -
ATP:dCDP phosphotransferase | ATP + dCDP <-> ADP + dCTP | cytosol | 2.7.4.6 | MAHDIM_11880 | -
ATP:IDP phosphotransferase | ATP + IDP <-> ADP + ITP | cytosol | 2.7.4.6 | MAHDIM_11880 | -
ATP:dTDP phosphotransferase | ATP + dTDP <-> ADP + TTP | cytosol | 2.7.4.6 | MAHDIM_11880 | -
ATP:dIDP phosphotransferase | ATP + dIDP <-> ADP + dITP | cytosol | 2.7.4.6 | MAHDIM_11880 | -
Anaerobic Adenosine desoxribonucleotide-triphosphate reductase | H+ + ATP + Formate -> H2O + CO2 + dATP | cytosol | 1.1.98.6 | MAHDIM_01990 | -
ATP:dADP phosphotransferase | ATP + dADP <-> ADP + dATP | cytosol | 2.7.4.6 | MAHDIM_11880 | -
Anaerobic Guanine desoxribonucleotide-triphosphate reductase | H+ + Formate + GTP -> H2O + CO2 + dGTP | cytosol | 1.1.98.6 | MAHDIM_01990 | -
ATP:dGDP phosphotransferase | ATP + dGDP <-> ADP + dGTP | cytosol | 2.7.4.6 | MAHDIM_11880 | -
2'-Deoxyadenosine 5'-diphosphate:oxidized-thioredoxin 2'-oxidoreductase | ADP + trdrd -> H2O + dADP + trdox | cytosol | 1.17.4.1 | MAHDIM_05965 and MAHDIM_05970 | -
2'-Deoxyribonucleoside diphosphate:oxidized-thioredoxin 2'-oxidoreductase | H2O + trdox + 2'-Deoxyribonucleoside diphosphate <-> trdrd + Ribonucleoside diphosphate | cytosol | 1.17.4.1 | MAHDIM_05965 and MAHDIM_05970 | -
2'-Deoxyguanosine 5'-diphosphate:oxidized-thioredoxin 2'-oxidoreductase | GDP + trdrd -> H2O + dGDP + trdox | cytosol | 1.17.4.1 | MAHDIM_05965 and MAHDIM_05970 | -
2'-Deoxyuridine 5'-diphosphate:oxidized-thioredoxin 2'-oxidoreductase | UDP + trdrd -> H2O + dUDP + trdox | cytosol | 1.17.4.1 | MAHDIM_05965 and MAHDIM_05970 | -
2'-Deoxycytidine diphosphate:oxidized-thioredoxin 2'-oxidoreductase | CDP + trdrd -> H2O + dCDP + trdox | cytosol | 1.17.4.1 | MAHDIM_05965 and MAHDIM_05970 | -